Model Exported from COBRA Toolbox (emilpaulitz/PCM), a genome-scale metabolic model of Arabidopsis thaliana: subsystems with one or two reactions (part 2 of 2)

MetaCyc:trans-zeatin biosynthesis
1. 2-isopentenyl-diphosphate:AMP delta2-isopentenyltransferase, EC 2.5.1.27
   Adenosine 5-monophosphate + 2 H+, proton + Dimethylallyl_diphosphate -> Diphosphate, Pyrophosphate + N6-Prenyladenosine 5'-phosphate  (chloroplast)
   Genes: EZV62_018696

MetaCyc:adenine and adenosine salvage II
1. AMP:diphosphate phospho-D-ribosyltransferase, EC 2.4.2.7
   Diphosphate, Pyrophosphate + Adenosine 5-monophosphate <-> 5-Phosphoribosyl 1-pyrophosphate + Adenine  (chloroplast)
   Genes: APT1 [At1g27450]

MetaCyc:S-methyl-5-thio-alpha-D-ribose 1-phosphate degradation I
1. 2-oxoglutaramate amidohydrolase, EC 3.5.1.111, 3.5.1.3
   H2O, water + 2-Oxoglutaramate -> Ammonia + alpha-Ketoglutarate, 2-Oxoglutarate + H+, proton  (chloroplast)
   Genes: AT5G12040 [At5g12040]
   Note: Imported from aragem model, gpr from Uniprot

MetaCyc:3-(4-hydroxyphenyl)pyruvate biosynthesis
1. L-tyrosine:2-oxoglutarate aminotransferase, EC 2.6.1.1, 2.6.1.9
   alpha-Ketoglutarate, 2-Oxoglutarate + H+, proton + L-Tyrosine <-> Glutamate + 3-(4-Hydroxyphenyl)pyruvate  (chloroplast)
   Genes: ASP5 [AT4G31990] or ASP3 [AT5G11520] or HISN6B [AT1G71920] or HPA1 [AT5G10330] or AAT [AT2G22250]

MetaCyc:L-tyrosine degradation I
1. L-tyrosine:2-oxoglutarate aminotransferase, EC 2.6.1.1, 2.6.1.9
   alpha-Ketoglutarate, 2-Oxoglutarate + H+, proton + L-Tyrosine <-> Glutamate + 3-(4-Hydroxyphenyl)pyruvate  (chloroplast)
   Genes: ASP5 [AT4G31990] or ASP3 [AT5G11520] or HISN6B [AT1G71920] or HPA1 [AT5G10330] or AAT [AT2G22250]
2. 4-hydroxyphenylpyruvate:oxygen oxidoreductase (hydroxylating,decarboxylating); 1.13.11.27
   O2, oxygen + 3-(4-Hydroxyphenyl)pyruvate -> CO2, carbon dioxide + Homogentisate  (chloroplast)
   Genes: PDS1 [AT1G06570]

MetaCyc:gamma-glutamyl cycle
1. L-cysteinylglycine dipeptidase, EC 3.4.11.1, 3.4.11.2, 3.4.11.23, 3.4.13.-
   H2O, water + Cys-Gly -> Glycine + Cysteine  (chloroplast)
   Genes: AT4G30910 [At4g30910] or LAP2 [At4g30920]
   Note: Imported from aragem model, gpr from Uniprot

MetaCyc:glutathione degradation
1. L-cysteinylglycine dipeptidase, EC 3.4.11.1, 3.4.11.2, 3.4.11.23, 3.4.13.-
   H2O, water + Cys-Gly -> Glycine + Cysteine  (chloroplast)
   Genes: AT4G30910 [At4g30910] or LAP2 [At4g30920]
   Note: Imported from aragem model, gpr from Uniprot

MetaCyc:pyrimidine salvage pathway
1. GTP:uridine 5'-phosphotransferase, EC 2.7.1.48
   Guanosine triphosphate + Uridine -> Guanosine diphosphate + H+, proton + Uridine 5-phosphate  (chloroplast)
   Genes: UKL2 [At3g27190] or UK/UPRT1 [At5g40870]
   Note: Imported from aragem model, gpr from Uniprot
2. UMP:diphosphate phospho-alpha-D-ribosyltransferase, EC 2.4.2.9
   Diphosphate, Pyrophosphate + Uridine 5-phosphate <-> Uracil + 5-Phosphoribosyl 1-pyrophosphate  (chloroplast)
   Genes: UPP [At3g53900]

MetaCyc:myo-inositol biosynthesis
1. 1D-myo-inositol-3-phosphate lyase (isomerizing), EC 5.5.1.4
   D-Glucose 6-phosphate -> 1D-myo-Inositol 3-phosphate  (chloroplast)
2. 1D-myo-inositol 3-phosphate phosphohydrolase, EC 3.1.3.25
   H2O, water + 1D-myo-Inositol 3-phosphate -> Orthophosphate + 2 H+, proton + myo-Inositol  (chloroplast)
   Genes: IMPL1 [At1g31190] or IMPL2 [At4g39120]
   Note: Imported from aragem model, gpr from Uniprot

MetaCyc:guanosine deoxyribonucleotides de novo biosynthesis I
1. ATP:dGDP phosphotransferase, EC 2.7.4.6
   Adenosine 5-triphosphate + H+, proton + dGDP -> Adenosine 5-diphosphate + dGTP  (chloroplast)
   Genes: NDPK3 [At4g11010] or NDPK2 [At5g63310] or AT4G23900 [At4g23900]

MetaCyc:methylglyoxal degradation I
1. (R)-S-Lactoylglutathione methylglyoxal-lyase (isomerizing), EC 4.4.1.5
   (R)-S-Lactoylglutathione <-> Glutathione + H+, proton + Methylglyoxal  (chloroplast)
   Genes: AT1G67280 [At1g67280]

MetaCyc:methylglyoxal degradation VIII
1. (R)-S-Lactoylglutathione methylglyoxal-lyase (isomerizing), EC 4.4.1.5
   (R)-S-Lactoylglutathione <-> Glutathione + H+, proton + Methylglyoxal  (chloroplast)
   Genes: AT1G67280 [At1g67280]

MetaCyc:glycine betaine biosynthesis III (plants)
1. p-cumic alcohol:NAD+ oxidoreductase, EC 1.2.1.8
   H2O, water + NAD+ + Betaine aldehyde <-> NADH + 2 H+, proton + Betaine  (chloroplast)
   Genes: ALDH10A8 [At1g74920]
   Note: Imported from aragem model, gpr from Uniprot

MetaCyc:hydroxymethylpyrimidine salvage
1. ATP:4-amino-5-hydroxymethyl-2-methylpyrimidine 5-phosphotransferase, EC 2.7.1.49
   Adenosine 5-triphosphate + H+, proton + 4-Amino-5-hydroxymethyl-2-methylpyrimidine -> Adenosine 5-diphosphate + 4-Amino-2-methyl-5-(phosphooxymethyl)pyrimidine  (chloroplast)
   Genes: TH1 [At1g22940]
   Note: Imported from aragem model, gpr from Uniprot
2. ATP:4-amino-2-methyl-5-phosphomethylpyrimidine phosphotransferase, EC 2.7.4.7
   Adenosine 5-triphosphate + 4-Amino-2-methyl-5-(phosphooxymethyl)pyrimidine -> Adenosine 5-diphosphate + 2 H+, proton + 4-Amino-5-hydroxymethyl-2-methylpyrimidine diphosphate  (chloroplast)
   Genes: A0A0B2SKQ5
   Note: Imported from aragem model, gpr from Uniprot

MetaCyc:4-amino-2-methyl-5-diphosphomethylpyrimidine biosynthesis I
1. 5-amino-1-(5-phospho-D-ribosyl)imidazole formate-lyase (decarboxylating, 4-amino-2-methyl-5-phosphomethylpyrimidine-forming), EC 4.1.99.17
   S-Adenosylmethionine + 5-Aminoimidazole ribonucleotide <-> Formate + L-Methionine + H+, proton + 5'-Deoxyadenosine + 4-Amino-2-methyl-5-(phosphooxymethyl)pyrimidine + CO  (chloroplast)
   Genes: THIC [At2g29630]
2. ATP:4-amino-2-methyl-5-phosphomethylpyrimidine phosphotransferase, EC 2.7.4.7
   Adenosine 5-triphosphate + 4-Amino-2-methyl-5-(phosphooxymethyl)pyrimidine -> Adenosine 5-diphosphate + 2 H+, proton + 4-Amino-5-hydroxymethyl-2-methylpyrimidine diphosphate  (chloroplast)
   Genes: A0A0B2SKQ5
   Note: Imported from aragem model, gpr from Uniprot

MetaCyc:selenate reduction
1. ATP:selenate adenylyltransferase, EC 2.7.7.4
   Adenosine 5-triphosphate + H+, proton + Selenate -> Diphosphate, Pyrophosphate + Adenylyl selenate  (chloroplast)
   Genes: APS3 [At4g14680] or APS4 [At5g43780] or APS1 [At3g22890] or APS2 [At1g19920]
   Note: Imported from aragem model, gpr from Uniprot

Carotenoid biosynthesis
1. 7,9,7',9'-tetracis-lycopene cis-trans-isomerase, EC 5.2.1.13
   7,9,7',9'-tetracis-Lycopene -> Lycopene  (chloroplast)
   Genes: CRTISO [At1g06820]
   Note: Imported from aragem model, gpr from Uniprot

MetaCyc:trans-lycopene biosynthesis II (oxygenic phototrophs and green sulfur bacteria)
1. 7,9,7',9'-tetracis-lycopene cis-trans-isomerase, EC 5.2.1.13
   7,9,7',9'-tetracis-Lycopene -> Lycopene  (chloroplast)
   Genes: CRTISO [At1g06820]
   Note: Imported from aragem model, gpr from Uniprot
2. 9,15,9'-tricis-zeta-carotene cis-trans-isomerase, EC 5.2.1.12
   9,15,9'-tricis-zeta-Carotene <-> 9,9'-dicis-zeta-Carotene  (chloroplast)
   Genes: Z-ISO [At1g10830]

MetaCyc:nonaprenyl diphosphate biosynthesis I
1. geranyl-diphosphate:isopentenyl-diphosphate transtransferase (adding 7 isopentenyl units), EC 2.5.1.84
   3 H+, proton + 7 [PR0101] Isopentenyl_diphosphate + Geranyl_diphosphate -> 7 Diphosphate, Pyrophosphate + all-trans-Nonaprenyl diphosphate  (chloroplast)
   Genes: Os05g0582300 or Os12g0271700
   Note: Imported from aragem model, gpr from Uniprot

MetaCyc:nonaprenyl diphosphate biosynthesis II
1. geranylgeranyl-diphosphate:isopentenyl-diphosphate transtransferase (adding 5 isopentenyl units; 2.5.1.85
   3 H+, proton + 5 [PR0101] Isopentenyl_diphosphate + Geranylgeranyl_diphosphate -> 5 Diphosphate, Pyrophosphate + all-trans-Nonaprenyl diphosphate  (chloroplast)
   Genes: SPS2 [AT1G17050] or SPS1 [AT1G78510]

MetaCyc:L-arginine degradation I (arginase pathway)
1. L-arginine amidinohydrolase, EC 3.5.3.1
   H2O, water + L-Arginine <-> L-Ornithine + Urea  (chloroplast)
   Genes: ARGAH2 [At4g08870]
   Note: Imported from aragem model, gpr from Uniprot
2. L-ornithine:2-oxo-acid aminotransferase, EC 2.6.1.13
   alpha-Ketoglutarate, 2-Oxoglutarate + L-Ornithine + H+, proton <-> Glutamate + L-glutamic  (chloroplast)
   Genes: GRMZM2G119583_T02.CDS or GRMZM2G119583_T01.CDS or GRMZM2G005973_T01.CDS
   Note: Evidence and GPR from Uniprot or BRENDA

MetaCyc:putrescine biosynthesis III
1. L-arginine amidinohydrolase, EC 3.5.3.1
   H2O, water + L-Arginine <-> L-Ornithine + Urea  (chloroplast)
   Genes: ARGAH2 [At4g08870]
   Note: Imported from aragem model, gpr from Uniprot

MetaCyc:salicylate biosynthesis I
1. chorismate hydroxymutase, EC 5.4.4.2
   2 H+, proton + Chorismate <-> Isochorismate  (chloroplast)
   Genes: ICS2 [At1g18870] or EDS16 [At1g74710]

MetaCyc:salicylate biosynthesis II
1. chorismate hydroxymutase, EC 5.4.4.2
   2 H+, proton + Chorismate <-> Isochorismate  (chloroplast)
   Genes: ICS2 [At1g18870] or EDS16 [At1g74710]

Salicylic acid biosynthesis
1. chorismate hydroxymutase, EC 5.4.4.2
   2 H+, proton + Chorismate <-> Isochorismate  (chloroplast)
   Genes: ICS2 [At1g18870] or EDS16 [At1g74710]
2. Isochorismate transporter, precursor for SA production
   Isochorismate [chloroplast] -> Isochorismate [cytosol]

MetaCyc:trehalose biosynthesis I
1. UDP-glucose:D-glucose-6-phosphate 1-alpha-D-glucosyltransferase, EC 2.4.1.15
   UDP-Glucose + D-Glucose 6-phosphate -> Uridine diphosphate + H+, proton + alpha,alpha'-Trehalose 6-phosphate  (chloroplast)
   Genes: Potri.001G139500 or Potri.006G175500 or Potri.015G074000 or Potri.010G104500 or Potri.018G097700 or Potri.008G136500 or Potri.012G078500 or Potri.011G070900 or Potri.003G094500 or Potri.004G061500 or Potri.001G383600 or Potri.011G103900 or Potri.004G064600
   Note: Evidence and GPR from Uniprot or BRENDA
2. trehalose-6-phosphate phosphohydrolase, EC 3.1.3.12
   H2O, water + alpha,alpha'-Trehalose 6-phosphate -> Orthophosphate + 2 H+, proton + alpha,alpha-Trehalose  (chloroplast)
   Genes: A0AAN7RLJ0
   Note: Imported from aragem model, gpr from Uniprot

MetaCyc:pyrimidine nucleobases salvage I
1. UMP:diphosphate phospho-alpha-D-ribosyltransferase, EC 2.4.2.9
   Diphosphate, Pyrophosphate + Uridine 5-phosphate <-> Uracil + 5-Phosphoribosyl 1-pyrophosphate  (chloroplast)
   Genes: UPP [At3g53900]

MetaCyc:putrescine biosynthesis I
1. L-arginine carboxy-lyase (agmatine-forming), EC 4.1.1.19
   L-Arginine -> CO2, carbon dioxide + Agmatine  (chloroplast)
   Genes: ADC2 [At4g34710] or ADC1 [At2g16500]
   Note: Imported from aragem model, gpr from Uniprot
2. agmatine amidinohydrolase, EC 3.5.3.11
   H2O, water + Agmatine -> Urea + Putrescine  (chloroplast)
   Genes: ARGAH2 [At4g08870]
   Note: Imported from aragem model, gpr from Uniprot

MetaCyc:putrescine biosynthesis II
1. L-arginine carboxy-lyase (agmatine-forming), EC 4.1.1.19
   L-Arginine -> CO2, carbon dioxide + Agmatine  (chloroplast)
   Genes: ADC2 [At4g34710] or ADC1 [At2g16500]
   Note: Imported from aragem model, gpr from Uniprot

MetaCyc:homocysteine and cysteine interconversion
1. O-succinyl-L-homoserine succinate-lyase (adding cysteine), EC 2.5.1.48
   Cysteine + O-Succinyl-L-homoserine <-> Cystathionine + Succinate  (chloroplast)
   Note: Imported from aragem model, gpr from Uniprot
2. L-serine hydro-lyase (adding homocysteine; L-cystathionine-forming), EC 4.2.1.22
   Serine + Homocysteine <-> H2O, water + Cystathionine  (chloroplast)
   Genes: GRMZM2G569855_T02.CDS or GRMZM2G155323_T02.CDS or GRMZM2G082185_T01.CDS or GRMZM2G569855_T01.CDS or GRMZM2G155323_T01.CDS
   Note: Evidence and GPR from Uniprot or BRENDA

MetaCyc:acetyl-CoA biosynthesis from citrate
1. acetyl-CoA:oxaloacetate C-acetyltransferase [(pro-S)-carboxymethyl-forming, ADP-phosphorylating], EC 2.3.3.8
   Adenosine 5-triphosphate + CoA + Citrate -> Adenosine 5-diphosphate + Orthophosphate + [FA0705] CoA 2:0 [Acetyl coenzyme A] + Oxaloacetate  (chloroplast)
   Note: Imported from aragem model, gpr from Uniprot

MetaCyc:sulfite oxidation IV (sulfite oxidase)
1. sulfite:oxygen oxidoreductase, EC 1.8.3.1
   H2O, water + O2, oxygen + Sulfite -> Hydrogen peroxide + Sulfate  (chloroplast)
   Note: Imported from aragem model, gpr from Uniprot

MetaCyc:1D-myo-inositol hexakisphosphate biosynthesis III (Spirodela polyrrhiza)
1. 1D-myo-inositol-3-phosphate lyase (isomerizing), EC 5.5.1.4
   D-Glucose 6-phosphate -> 1D-myo-Inositol 3-phosphate  (chloroplast)
2. ATP:1D-myo-inositol 3-phosphotransferase;, EC 2.7.1.64
   Adenosine 5-triphosphate + H+, proton + myo-Inositol -> Adenosine 5-diphosphate + 1D-myo-Inositol 3-phosphate  (chloroplast)
   Genes: unknown gene
   Note: Evidence and GPR from Uniprot or BRENDA

MetaCyc:pyrimidine deoxyribonucleosides salvage
1. deoxycytidine aminohydrolase, EC 3.5.4.5
   H2O, water + H+, proton + Deoxycytidine -> Ammonia + Deoxyuridine  (chloroplast)
   Genes: Potri.006G150600 or Potri.018G066400
   Note: Evidence and GPR from Uniprot or BRENDA
2. ATP:deoxyuridine 5'-phosphotransferase, EC 2.7.1.145, 2.7.1.21
   Adenosine 5-triphosphate + H+, proton + Deoxyuridine -> Adenosine 5-diphosphate + dUMP  (chloroplast)
   Note: Imported from aragem model, gpr from Uniprot

Benzoate degradation
1. acetaldehyde:NAD+ oxidoreductase (CoA-acetylating), EC 1.2.1.10
   NAD+ + CoA + Acetaldehyde <-> NADH + [FA0705] CoA 2:0 [Acetyl coenzyme A] + H+, proton  (chloroplast)
   Note: Imported from aragem model, gpr from Uniprot

Degradation of aromatic compounds
1. acetaldehyde:NAD+ oxidoreductase (CoA-acetylating), EC 1.2.1.10
   NAD+ + CoA + Acetaldehyde <-> NADH + [FA0705] CoA 2:0 [Acetyl coenzyme A] + H+, proton  (chloroplast)
   Note: Imported from aragem model, gpr from Uniprot

Dioxin degradation
1. acetaldehyde:NAD+ oxidoreductase (CoA-acetylating), EC 1.2.1.10
   NAD+ + CoA + Acetaldehyde <-> NADH + [FA0705] CoA 2:0 [Acetyl coenzyme A] + H+, proton  (chloroplast)
   Note: Imported from aragem model, gpr from Uniprot

Xylene degradation
1. acetaldehyde:NAD+ oxidoreductase (CoA-acetylating), EC 1.2.1.10
   NAD+ + CoA + Acetaldehyde <-> NADH + [FA0705] CoA 2:0 [Acetyl coenzyme A] + H+, proton  (chloroplast)
   Note: Imported from aragem model, gpr from Uniprot

Ascorbate and aldarate metabolism
1. glutathione:dehydroascorbate oxidoreductase, EC 1.8.5.1
   2 Glutathione + Dehydroascorbate -> Ascorbate + Glutathione disulfide  (chloroplast)
   Genes: DHAR3 [At5g16710]
   Note: Imported from aragem model, gpr from Uniprot
2. L-ascorbate:oxygen oxidoreductase, EC 1.10.3.3
   O2, oxygen + 2 Ascorbate -> 2 H2O, water + 2 Dehydroascorbate  (chloroplast)
   Note: Imported from aragem model, gpr from Uniprot

MetaCyc:L-glutamate degradation I
1. L-glutamate:NAD+ oxidoreductase (deaminating), EC 1.4.1.14, 1.4.1.2, 1.4.1.3
   H2O, water + NAD+ + Glutamate <-> NADH + Ammonia + alpha-Ketoglutarate, 2-Oxoglutarate + H+, proton  (chloroplast)
   Genes: GLT1 [At5g53460]
   Note: Imported from aragem model, gpr from Uniprot

MetaCyc:phytochromobilin biosynthesis
1. protoheme,reduced ferredoxin:oxygen oxidoreductase (alpha-methene-oxidizing, hydroxylating), EC 1.14.15.20
   3 O2, oxygen + 8 H+, proton + 6 Reduced ferredoxin + Heme -> 3 H2O, water + 6 Oxidized ferredoxin + Fe2+ + CO + Biliverdin  (chloroplast)
   Genes: A0ABD1G529 or A0ABD1G539 or A0ABD1G567
   Note: Imported from aragem model, gpr from Uniprot
2. (3Z)-phytochromobilin:ferredoxin oxidoreductase, EC 1.3.7.4
   4 H+, proton + 2 Reduced ferredoxin + Biliverdin -> 2 Oxidized ferredoxin + (3Z)-Phytochromobilin  (chloroplast)
   Genes: HY2 [At3g09150]
   Note: Evidence and GPR from Uniprot or BRENDA

Tryptophan metabolism
1. acetyl-CoA:aralkylamine N-acetyltransferase, EC 2.3.1.87
   [FA0705] CoA 2:0 [Acetyl coenzyme A] + Serotonin -> CoA + N-Acetylserotonin  (chloroplast)
   Genes: NSI [At1g32070] or AT1G26220 [At1g26220]
   Note: Imported from aragem model, gpr from Uniprot

MetaCyc:monoterpene biosynthesis
1. geranyl-diphosphate diphosphate-lyase [cyclizing; (4S)-limonene-forming], EC 4.2.3.16
   Geranyl_diphosphate -> Diphosphate, Pyrophosphate + (S)-Limonene  (chloroplast)
   Genes: A0A1D6LTV0
   Note: Imported from aragem model, gpr from Uniprot

Monoterpenoid biosynthesis
1. geranyl-diphosphate diphosphate-lyase [cyclizing; (4S)-limonene-forming], EC 4.2.3.16
   Geranyl_diphosphate -> Diphosphate, Pyrophosphate + (S)-Limonene  (chloroplast)
   Genes: A0A1D6LTV0
   Note: Imported from aragem model, gpr from Uniprot
2. geranyl-diphosphate diphosphate-lyase [(3S)-linalool-forming], EC 4.2.3.25
   H2O, water + Geranyl_diphosphate -> Diphosphate, Pyrophosphate + (+)-Linalool  (chloroplast)
   Genes: TPS14 [At1g61680]
   Note: Evidence and GPR from Uniprot or BRENDA

MetaCyc:ent-kaurene biosynthesis I
1. ent-copalyl-diphosphate diphosphate-lyase, EC 4.2.3.19
   ent-Copalyl diphosphate -> Diphosphate, Pyrophosphate + 3 H+, proton + ent-Kaurene  (chloroplast)
   Genes: GA2 [At1g79460]
   Note: Imported from aragem model, gpr from Uniprot
2. ent-copalyl-diphosphate lyase, EC 5.5.1.13
   3 H+, proton + Geranylgeranyl_diphosphate -> ent-Copalyl diphosphate  (chloroplast)
   Genes: GA1 [At4g02780]
   Note: Imported from aragem model, gpr from Uniprot

MetaCyc:D-serine degradation
1. R11100, EC 4.1.99.1, 4.1.99.2, 4.3.1.17, 4.3.3.8
   Dehydroalanine -> 2-Iminopropanoate  (chloroplast)
   Genes: P25306
   Note: Evidence and GPR from Uniprot or BRENDA
2. 2-iminopropanoate aminohydrolase, EC 3.5.99.10, 4.1.99.1, 4.1.99.2, 4.3.1.17
   H2O, water + 2-Iminopropanoate -> Ammonia + Pyruvate  (chloroplast)
   Genes: P25306
   Note: Evidence and GPR from Uniprot or BRENDA

MetaCyc:NADH repair (eukaryotes)
1. (6S)-6beta-hydroxy-1,4,5,6-tetrahydronicotinamide-adenine dinucleotide hydro-lyase (ATP-hydrolysing, NADH-forming), EC 4.2.1.93
   Adenosine 5-triphosphate + (6S)-6beta-Hydroxy-1,4,5,6-tetrahydronicotinamide-adenine dinucleotide -> NADH + Adenosine 5-diphosphate + Orthophosphate + 3 H+, proton  (chloroplast)
   Genes: AT5G19150 [At5g19150]
   Note: Evidence and GPR from Uniprot or BRENDA

MetaCyc:NADPH repair (eukaryotes)
1. (6S)-6beta-hydroxy-1,4,5,6-tetrahydronicotinamide-adenine-dinucleotide-phosphate hydro-lyase (ATP-hydrolysing; NADPH-forming), EC 4.2.1.93
   Adenosine 5-triphosphate + (6S)-6beta-Hydroxy-1,4,5,6-tetrahydronicotinamide-adenine dinucleotide phosphate -> NADPH + Adenosine 5-diphosphate + Orthophosphate + H+, proton  (chloroplast)
   Genes: AT5G19150 [At5g19150]
   Note: Evidence and GPR from Uniprot or BRENDA

MetaCyc:L-methionine degradation I (to L-homocysteine)
1. ATP:L-methionine S-adenosyltransferase, EC 2.5.1.6
   H2O, water + Adenosine 5-triphosphate + L-Methionine -> Orthophosphate + Diphosphate, Pyrophosphate + S-Adenosylmethionine  (chloroplast)
   Genes: GRMZM2G120302_T02.CDS or GRMZM2G120302_T01.CDS
   Note: Evidence and GPR from Uniprot or BRENDA
2. S-adenosyl-L-homocysteine hydrolase, EC 3.13.2.1
   H2O, water + Adenosylhomocysteine -> Homocysteine + Adenosine  (chloroplast)
   Genes: Potri.001G320500 or Potri.017G059400
   Note: Evidence and GPR from Uniprot or BRENDA

MetaCyc:S-adenosyl-L-methionine biosynthesis
1. ATP:L-methionine S-adenosyltransferase, EC 2.5.1.6
   H2O, water + Adenosine 5-triphosphate + L-Methionine -> Orthophosphate + Diphosphate, Pyrophosphate + S-Adenosylmethionine  (chloroplast)
   Genes: GRMZM2G120302_T02.CDS or GRMZM2G120302_T01.CDS
   Note: Evidence and GPR from Uniprot or BRENDA

MetaCyc:ethene biosynthesis I (plants)
1. ATP:L-methionine S-adenosyltransferase, EC 2.5.1.6
   H2O, water + Adenosine 5-triphosphate + L-Methionine -> Orthophosphate + Diphosphate, Pyrophosphate + S-Adenosylmethionine  (chloroplast)
   Genes: GRMZM2G120302_T02.CDS or GRMZM2G120302_T01.CDS
   Note: Evidence and GPR from Uniprot or BRENDA

MetaCyc:adenine and adenosine salvage VI
1. ATP:adenosine 5'-phosphotransferase, EC 2.7.1.20
   Adenosine 5-triphosphate + Adenosine -> Adenosine 5-diphosphate + Adenosine 5-monophosphate + H+, proton  (chloroplast)
   Genes: GRMZM2G144245_T01.CDS or GRMZM2G051842_T01.CDS or GRMZM2G171400_T01.CDS or GRMZM2G473104_T01.CDS or GRMZM2G072091_T01.CDS or GRMZM2G121128_T01.CDS or GRMZM2G051842_T02.CDS
   Note: Evidence and GPR from Uniprot or BRENDA

MetaCyc:UTP and CTP dephosphorylation I
1. cytidine-5'-monophosphate phosphohydrolase, EC 3.1.3.5, 3.1.3.91
   H2O, water + Cytidine 5-monophosphate -> Orthophosphate + Cytidine  (chloroplast)
   Genes: GRMZM2G044819_T01.CDS or GRMZM2G044819_T02.CDS or GRMZM2G044819_T03.CDS
   Note: Evidence and GPR from Uniprot or BRENDA
2. uridine 5'-monophosphate phosphohydrolase, EC 3.1.3.5
   H2O, water + Uridine 5-phosphate -> Orthophosphate + Uridine  (chloroplast)
   Genes: GRMZM2G044819_T01.CDS or GRMZM2G044819_T02.CDS or GRMZM2G044819_T03.CDS
   Note: Evidence and GPR from Uniprot or BRENDA

MetaCyc:L-ornithine biosynthesis II
1. L-ornithine:2-oxo-acid aminotransferase, EC 2.6.1.13
   alpha-Ketoglutarate, 2-Oxoglutarate + L-Ornithine + H+, proton <-> Glutamate + L-glutamic  (chloroplast)
   Genes: GRMZM2G119583_T02.CDS or GRMZM2G119583_T01.CDS or GRMZM2G005973_T01.CDS
   Note: Evidence and GPR from Uniprot or BRENDA

MetaCyc:adenosine nucleotides degradation I
1. AMP aminohydrolase, EC 3.5.4.17, 3.5.4.6
   H2O, water + Adenosine 5-monophosphate + H+, proton -> Ammonia + Inosine 5-Monophosphate  (chloroplast)
   Genes: Potri.006G102000 or Potri.016G119300 or Potri.010G034800
   Note: Evidence and GPR from Uniprot or BRENDA
2. IMP:NAD+ oxidoreductase, EC 1.1.1.205
   H2O, water + NAD+ + H+, proton + Inosine 5-Monophosphate <-> NADH + Xanthosine 5'-phosphate  (chloroplast)
   Genes: GRMZM2G035042_T01.CDS
   Note: Evidence and GPR from Uniprot or BRENDA

MetaCyc:guanosine nucleotides degradation I
1. guanosine 5'-monophosphate phosphohydrolase, EC 3.1.3.5
   H2O, water + GMP -> Orthophosphate + 2 H+, proton + Guanosine  (chloroplast)
   Genes: GRMZM2G044819_T01.CDS or GRMZM2G044819_T02.CDS or GRMZM2G044819_T03.CDS
   Note: Evidence and GPR from Uniprot or BRENDA

MetaCyc:guanosine nucleotides degradation II
1. guanosine 5'-monophosphate phosphohydrolase, EC 3.1.3.5
   H2O, water + GMP -> Orthophosphate + 2 H+, proton + Guanosine  (chloroplast)
   Genes: GRMZM2G044819_T01.CDS or GRMZM2G044819_T02.CDS or GRMZM2G044819_T03.CDS
   Note: Evidence and GPR from Uniprot or BRENDA

MetaCyc:hexaprenyl diphosphate biosynthesis
1. (2E,6E)-farnesyl-diphosphate:isopentenyl-diphosphate farnesyltranstransferase (adding 3 isopentenyl units), EC 2.5.1.83
   3 H+, proton + 3 [PR0101] Isopentenyl_diphosphate + [PR010301] trans_trans-Farnesyl_diphosphate -> 3 Diphosphate, Pyrophosphate + all-trans-Hexaprenyl diphosphate  (chloroplast)
   Genes: GRMZM2G112728_T05.CDS or GRMZM2G163809_T05.CDS or GRMZM2G112728_T03.CDS or GRMZM2G115077_T01.CDS or GRMZM2G112728_T01.CDS or GRMZM2G163809_T03.CDS or GRMZM2G163809_T06.CDS or GRMZM2G112728_T06.CDS or GRMZM2G112728_T04.CDS or GRMZM2G163809_T04.CDS or GRMZM2G112728_T02.CDS or GRMZM2G163809_T01.CDS or GRMZM2G163809_T02.CDS
   Note: Evidence and GPR from Uniprot or BRENDA

MetaCyc:heptaprenyl diphosphate biosynthesis
1. (2E,6E)-farnesyl-diphosphate:isopentenyl-diphosphate farnesyltranstransferase (adding 4 isopentenyl units), EC 2.5.1.30
   3 H+, proton + 4 [PR0101] Isopentenyl_diphosphate + [PR010301] trans_trans-Farnesyl_diphosphate -> 4 Diphosphate, Pyrophosphate + all-trans-Heptaprenyl diphosphate  (chloroplast)
   Genes: GRMZM2G112728_T05.CDS or GRMZM2G163809_T05.CDS or GRMZM2G112728_T03.CDS or GRMZM2G115077_T01.CDS or GRMZM2G112728_T01.CDS or GRMZM2G163809_T03.CDS or GRMZM2G163809_T06.CDS or GRMZM2G112728_T06.CDS or GRMZM2G112728_T04.CDS or GRMZM2G163809_T04.CDS or GRMZM2G112728_T02.CDS or GRMZM2G163809_T01.CDS or GRMZM2G163809_T02.CDS
   Note: Evidence and GPR from Uniprot or BRENDA

MetaCyc:plastoquinol-9 biosynthesis I
1. 4-hydroxyphenylpyruvate:oxygen oxidoreductase (hydroxylating,decarboxylating); 1.13.11.27
   O2, oxygen + 3-(4-Hydroxyphenyl)pyruvate -> CO2, carbon dioxide + Homogentisate  (chloroplast)
   Genes: PDS1 [AT1G06570]

MetaCyc:octaprenyl diphosphate biosynthesis
1. (2E,6E)-farnesyl-diphosphate:isopentenyl-diphosphate farnesyltranstransferase (adding 5 isopentenyl units), EC 2.5.1.90
   3 H+, proton + 5 [PR0101] Isopentenyl_diphosphate + [PR010301] trans_trans-Farnesyl_diphosphate -> 5 Diphosphate, Pyrophosphate + all-trans-Octaprenyl diphosphate  (chloroplast)
   Genes: GRMZM2G112728_T05.CDS or GRMZM2G163809_T05.CDS or GRMZM2G112728_T03.CDS or GRMZM2G115077_T01.CDS or GRMZM2G112728_T01.CDS or GRMZM2G163809_T03.CDS or GRMZM2G163809_T06.CDS or GRMZM2G112728_T06.CDS or GRMZM2G112728_T04.CDS or GRMZM2G163809_T04.CDS or GRMZM2G112728_T02.CDS or GRMZM2G163809_T01.CDS or GRMZM2G163809_T02.CDS
   Note: Evidence and GPR from Uniprot or BRENDA

MetaCyc:pyrimidine deoxyribonucleotides dephosphorylation
1. dUTP nucleotidohydrolase, EC 3.6.1.23
   H2O, water + H+, proton + dUTP -> Diphosphate, Pyrophosphate + dUMP  (chloroplast)
   Genes: unknown gene
   Note: Evidence and GPR from Uniprot or BRENDA

MetaCyc:pyrimidine ribonucleosides salvage II
1. cytidine aminohydrolase, EC 3.5.4.5
   H2O, water + H+, proton + Cytidine -> Ammonia + Uridine  (chloroplast)
   Genes: Potri.006G150600 or Potri.018G066400
   Note: Evidence and GPR from Uniprot or BRENDA

MetaCyc:urea degradation II
1. urea amidohydrolase, EC 3.5.1.5
   H2O, water + 2 H+, proton + Urea -> CO2, carbon dioxide + 2 Ammonia  (chloroplast)
   Genes: Potri.008G177900
   Note: Evidence and GPR from Uniprot or BRENDA

MetaCyc:pseudouridine degradation
1. ATP:pseudouridine 5'-phosphotransferase, EC 2.7.1.83
   Adenosine 5-triphosphate + H+, proton + Pseudouridine -> Adenosine 5-diphosphate + Pseudouridine 5'-phosphate  (chloroplast)
   Genes: Potri.004G151600 or Potri.004G152100
   Note: Evidence and GPR from Uniprot or BRENDA
2. uracil hydro-lyase (adding D-ribose 5-phosphate;pseudouridine-5'-phosphate-forming), EC 4.2.1.70
   2 H+, proton + Uracil + D-Ribose 5-phosphate <-> H2O, water + Pseudouridine 5'-phosphate  (chloroplast)
   Genes: Potri.013G154200 or Potri.009G048600 or Potri.002G014366 or Potri.005G199300 or Potri.002G014432 or Potri.005G247000 or Potri.001G254001
   Note: Evidence and GPR from Uniprot or BRENDA

MetaCyc:GDP-L-fucose biosynthesis I (from GDP-D-mannose)
1. GDP-alpha-D-mannose 4,6-hydro-lyase (GDP-4-dehydro-alpha-D-rhamnose-forming);, EC 4.2.1.47
   GDP-mannose -> H2O, water + GDP-4-dehydro-6-deoxy-D-mannose  (chloroplast)
   Genes: Potri.005G116200 or Potri.007G013900 or GMD1 [At5g66280]
   Note: Evidence and GPR from Uniprot or BRENDA

MetaCyc:L-asparagine degradation I
1. L-asparagine amidohydrolase, EC 3.5.1.1, 3.5.1.38, 3.5.5.4
   H2O, water + L-Asparagine -> Ammonia + Aspartate  (chloroplast)
   Genes: Potri.004G199600 or Potri.006G207700 or Potri.009G161001 or Potri.016G074200 or Potri.002G122900 or Potri.014G080600 or Potri.012G063400 or Potri.014G022900
   Note: Evidence and GPR from Uniprot or BRENDA

MetaCyc:guanine and guanosine salvage III
1. ATP:guanosine 5'-phosphotransferase, EC 2.7.1.73
   Adenosine 5-triphosphate + H+, proton + Guanosine -> Adenosine 5-diphosphate + GMP  (chloroplast)
   Note: Evidence and GPR from Uniprot or BRENDA

MetaCyc:4-aminobutanoate degradation I
1. succinate-semialdehyde:NAD+ oxidoreductase, EC 1.2.1.16, 1.2.1.24
   H2O, water + NAD+ + Succinate semialdehyde -> NADH + H+, proton + Succinate  (chloroplast)
   Genes: Potri.016G102000 or Potri.010G174000 or Potri.008G081900
   Note: Evidence and GPR from Uniprot or BRENDA
2. 4-aminobutanoate:2-oxoglutarate aminotransferase, EC 2.6.1.19
   alpha-Ketoglutarate, 2-Oxoglutarate + H+, proton + 4-Aminobutanoate <-> Glutamate + Succinate semialdehyde  (chloroplast)
   Genes: Potri.016G018500 or Potri.006G020900
   Note: Evidence and GPR from Uniprot or BRENDA

MetaCyc:4-aminobutanoate degradation IV
1. succinate-semialdehyde:NAD+ oxidoreductase, EC 1.2.1.16, 1.2.1.24
   H2O, water + NAD+ + Succinate semialdehyde -> NADH + H+, proton + Succinate  (chloroplast)
   Genes: Potri.016G102000 or Potri.010G174000 or Potri.008G081900
   Note: Evidence and GPR from Uniprot or BRENDA

Tyrosine metabolism
1. succinate-semialdehyde:NAD+ oxidoreductase, EC 1.2.1.16, 1.2.1.24
   H2O, water + NAD+ + Succinate semialdehyde -> NADH + H+, proton + Succinate  (chloroplast)
   Genes: Potri.016G102000 or Potri.010G174000 or Potri.008G081900
   Note: Evidence and GPR from Uniprot or BRENDA

MetaCyc:cyanide degradation
1. L-cysteine hydrogen-sulfide-lyase (adding HCN), EC 4.4.1.9
   Cysteine + Hydrogen cyanide <-> H+, proton + Hydrosulfide + 3-Cyano-L-alanine  (chloroplast)
   Genes: Potri.002G160800 or Potri.014G086300
   Note: Evidence and GPR from Uniprot or BRENDA

MetaCyc:cyanide detoxification I
1. L-cysteine hydrogen-sulfide-lyase (adding HCN), EC 4.4.1.9
   Cysteine + Hydrogen cyanide <-> H+, proton + Hydrosulfide + 3-Cyano-L-alanine  (chloroplast)
   Genes: Potri.002G160800 or Potri.014G086300
   Note: Evidence and GPR from Uniprot or BRENDA
2. L-asparagine hydro-lyase (3-cyanoalanine-forming), EC 3.5.5.4, 4.2.1.65
   H2O, water + 3-Cyano-L-alanine -> L-Asparagine  (chloroplast)
   Genes: Potri.004G199600 or Potri.006G207700 or Potri.009G161001 or Potri.016G074200
   Note: Evidence and GPR from Uniprot or BRENDA

MetaCyc:D-mannose degradation I
1. D-mannose-6-phosphate aldose-ketose-isomerase, EC 5.3.1.8
   2 H+, proton + D-Mannose 6-phosphate <-> D-Fructose 6-phosphate  (chloroplast)
   Genes: Potri.004G099100 or Potri.017G115500
   Note: Evidence and GPR from Uniprot or BRENDA

MetaCyc:mannitol biosynthesis
1. D-mannose-6-phosphate aldose-ketose-isomerase, EC 5.3.1.8
   2 H+, proton + D-Mannose 6-phosphate <-> D-Fructose 6-phosphate  (chloroplast)
   Genes: Potri.004G099100 or Potri.017G115500
   Note: Evidence and GPR from Uniprot or BRENDA

MetaCyc:mannitol degradation II
1. D-mannose-6-phosphate aldose-ketose-isomerase, EC 5.3.1.8
   2 H+, proton + D-Mannose 6-phosphate <-> D-Fructose 6-phosphate  (chloroplast)
   Genes: Potri.004G099100 or Potri.017G115500
   Note: Evidence and GPR from Uniprot or BRENDA

MetaCyc:glycerol degradation I
1. ATP:glycerol 3-phosphotransferase, EC 2.7.1.30
   Adenosine 5-triphosphate + Glycerol <-> Adenosine 5-diphosphate + H+, proton + sn-Glycerol 3-phosphate  (chloroplast)
   Genes: Potri.009G122300 or Potri.003G030900
   Note: Evidence and GPR from Uniprot or BRENDA

MetaCyc:L-serine biosynthesis II
1. L-serine:pyruvate aminotransferase, EC 2.6.1.51
   Pyruvate + Serine + H+, proton <-> L-Alanine + Hydroxypyruvate  (chloroplast)
   Genes: Potri.001G253300 or Potri.009G047700
   Note: Evidence and GPR from Uniprot or BRENDA

MetaCyc:glycine biosynthesis
1. L-threonine acetaldehyde-lyase (glycine-forming), EC 4.1.2.48, 4.1.2.5
   L-Threonine <-> Glycine + Acetaldehyde  (chloroplast)
   Genes: Potri.013G046400 or Potri.019G018500
   Note: Evidence and GPR from Uniprot or BRENDA